model_Lplantarum_diamond_sampler (BioSystemsUM/merlinv4_paper): Riboflavin metabolism
Organism: Lactiplantibacillus plantarum WCFS1
6 reactions and 8 genes.

reaction | equation | compartment | EC | gene rule | PMID
5-Amino-6-(5'-phospho-D-ribitylamino)uracil + H2O <=> 5-Amino-6-(1-D-ribitylamino)uracil + Orthophosphate | H2O + 5-Amino-6-(5'-phospho-D-ribitylamino)uracil ⇌ 5-Amino-6-(1-D-ribitylamino)uracil + Orthophosphate | inside | 3.1.3.104 | lp_2913 or lp_0395 or lp_1876 or lp_0805 or lp_0824 | -
5-Amino-6-(1-D-ribitylamino)uracil + L-3,4-Dihydroxybutan-2-one 4-phosphate <=> 6,7-Dimethyl-8-(D-ribityl)lumazine + 2 H2O + Orthophosphate | 5-Amino-6-(1-D-ribitylamino)uracil + L-3,4-Dihydroxybutan-2-one 4-phosphate ⇌ 2 H2O + 6,7-Dimethyl-8-(D-ribityl)lumazine + Orthophosphate | inside | 2.5.1.78 | lp_1438 | -
2 6,7-Dimethyl-8-(D-ribityl)lumazine <=> Riboflavin + 5-Amino-6-(1-D-ribitylamino)uracil | 2 6,7-Dimethyl-8-(D-ribityl)lumazine ⇌ Riboflavin + 5-Amino-6-(1-D-ribitylamino)uracil | inside | 2.5.1.9 | lp_1436 | -
Reduced riboflavin + NAD+ <=> Riboflavin + NADH + H+ | Reduced riboflavin + NAD+ ⇌ H+ + Riboflavin + NADH | inside | 1.5.1.36, 1.5.1.41 | lp_2733 | -
Reduced FMN + NAD+ <=> FMN + NADH + H+ | NAD+ + Reduced FMN ⇌ H+ + NADH + FMN | inside | 1.5.1.42, 1.5.1.39, 1.5.1.36, 1.5.1.41 | lp_2733 | -
FADH2 + NAD+ <=> FAD + NADH + H+ | NAD+ + FADH2 ⇌ H+ + FAD + NADH | inside | 1.5.1.45, 1.5.1.36, 1.5.1.37 | lp_2733 | -

Genes: lp_2913, lp_0395, lp_1876, lp_0805, lp_0824, lp_2733, lp_1438, lp_1436